Nicotinate and nicotinamide metabolism - Saccharolobus islandicus M.16.4
KEGG pathway sid00760
Organism: Saccharolobus islandicus M.16.4 (Prokaryotes > Archaea > Thermoproteota > Saccharolobus)
Projected from a reference pathway through KEGG orthologs, so not all of it need apply to this organism.
Class: Metabolism > Metabolism of cofactors and vitamins

## NAD biosynthesis, aspartate => quinolinate => NAD (module M00115, partly present)
(1) L-Aspartate => Iminoaspartate. L-Aspartate + Oxygen <=> Iminoaspartate + Hydrogen peroxide (R00481, EC 1.4.3.16). Catalysed by L-aspartate oxidase: M164_1207.
(2) Iminoaspartate => Quinolinate. Quinolinate + 2 H2O + Orthophosphate <=> Iminoaspartate + Glycerone phosphate (R04292, EC 2.5.1.72). Catalysed by quinolinate synthase: M164_1206.
(3) Quinolinate => Nicotinate D-ribonucleotide. Nicotinate D-ribonucleotide + Diphosphate + CO2 <=> Quinolinate + 5-Phospho-alpha-D-ribose 1-diphosphate (R03348, EC 2.4.2.19). Catalysed by nicotinate-nucleotide pyrophosphorylase (carboxylating): M164_1208.
(4) Nicotinate D-ribonucleotide <=> Deamino-NAD+. ATP + Nicotinate D-ribonucleotide <=> Diphosphate + Deamino-NAD+ (R03005, EC 2.7.7.1). Catalysed by nicotinamide-nucleotide adenylyltransferase: M164_1892.
(5) Deamino-NAD+ => NAD+. ATP + Deamino-NAD+ + Ammonia <=> AMP + Diphosphate + NAD+ (R00189, EC 6.3.1.5). Catalysed by NAD+ synthase: M164_2770.

## Further reactions
- Nicotinate D-ribonucleotide <=> Nicotinate. Nicotinate D-ribonucleotide + Diphosphate + ADP + Orthophosphate <=> Nicotinate + 5-Phospho-alpha-D-ribose 1-diphosphate + ATP + H2O + H+ (R01724, EC 6.3.4.21). Catalysed by nicotinate phosphoribosyltransferase: M164_1797.
- Nicotinamide D-ribonucleotide <=> NAD+. ATP + Nicotinamide D-ribonucleotide <=> Diphosphate + NAD+ (R00137, EC 2.7.7.1). Catalysed by nicotinamide-nucleotide adenylyltransferase: M164_1892.
- NAD+ => NADP+. ATP + NAD+ <=> ADP + NADP+ (R00104, EC 2.7.1.23). Catalysed by NAD+ kinase: M164_0035.
- NAD+ => Nicotinamide. NAD+ + Histone N6-acetyl-L-lysine + H2O <=> Nicotinamide + Histone-L-lysine + O-Acetyl-ADP-ribose + H+ (R10633, EC 2.3.1.286). Catalysed by NAD-dependent protein deacetylase/lipoamidase: M164_0285.
- NAD+ => Nicotinamide. NAD+ + Protein N6-acetyl-L-lysine + H2O <=> Nicotinamide + Protein lysine + O-Acetyl-ADP-ribose + H+ (R10634, EC 2.3.1.286). Catalysed by NAD-dependent protein deacetylase/lipoamidase: M164_0285.
